Cardiolipin Biosynthesis CL(i-12:0/a-21:0/i-16:0/a-13:0) (SMP0050594, PW051502)

Organism: Homo sapiens
Category: Disease

Summary
Cardiolipin (CL) is an important component of the inner mitochondrial membrane where it constitutes about 20% of the total lipid composition. It is essential for the optimal function of numerous enzymes that are involved in mitochondrial energy metabolism. (Wikipedia) Cardiolipin biosynthesis occurs mainly in the mitochondria, but there also exists an alternative synthesis route for CDP-diacylglycerol that takes place in the endoplasmic reticulum. This second route may supplement this pathway. All membrane-localized enzymes are coloured dark green in the image. First, dihydroxyacetone phosphate (or glycerone phosphate) from glycolysis is used by the cytosolic enzyme glycerol-3-phosphate dehydrogenase [NAD(+)] to synthesize sn-glycerol 3-phosphate. Second, the mitochondrial outer membrane enzyme glycerol-3-phosphate acyltransferase esterifies an acyl-group to the sn-1 position of sn-glycerol 3-phosphate to form 1-acyl-sn-glycerol 3-phosphate (lysophosphatidic acid or LPA). Third, the enzyme 1-acyl-sn-glycerol-3-phosphate acyltransferase converts LPA into phosphatidic acid (PA or 1,2-diacyl-sn-glycerol 3-phosphate) by esterifying an acyl-group to the sn-2 position of the glycerol backbone. PA is then transferred to the inner mitochondrial membrane to continue cardiolipin synthesis. Fourth, magnesium-dependent phosphatidate cytidylyltransferase catalyzes the conversion of PA into CDP-diacylglycerol. Fifth, CDP-diacylglycerol--glycerol-3-phosphate 3-phosphatidyltransferase synthesizes phosphatidylglycerophosphate (PGP). Sixth, phosphatidylglycerophosphatase and protein-tyrosine phosphatase dephosphorylates PGP to form phosphatidylglycerol (PG). Last, cardiolipin synthase catalyzes the synthesis of cardiolipin by transferring a phosphatidyl group from a second CDP-diacylglycerol to PG. It requires a divalent metal cation cofactor. Newly synthesized cardiolipins undergo remodeling, a process carried out by the enzyme tafazzin. A mutated tafazzin gene disrupts this post-synthetic remodeling and causes Barth syndrome (BTHS), an X-linked human disease (PMID: 16973164). BTHS patients seem to lack acyl specificity and consequently, many potential cardiolipin species can exist (PMID: 16226238).

Reactions and transport
1. NADH + Dihydroxyacetone phosphate + Hydrogen Ion => NAD + Glycerol 3-phosphate; catalyst: Glycerol-3-phosphate dehydrogenase [NAD(+)], cytoplasmic (GPD1)
2. Isododecanoyl-CoA + Glycerol 3-phosphate => Coenzyme A + LPA(i-12:0/0:0); catalyst: Glycerol-3-phosphate acyltransferase 1, mitochondrial (GPAM)
3. LPA(i-12:0/0:0) + Anteisoheneicosanoyl-CoA => Coenzyme A + PA(i-12:0/a-21:0); catalyst: 1-acyl-sn-glycerol-3-phosphate acyltransferase epsilon (AGPAT5)
4. Cytidine triphosphate + PA(i-12:0/a-21:0) => CDP-DG(i-12:0/a-21:0) + Pyrophosphate; catalyst: Phosphatidate cytidylyltransferase 2 (CDS2); EC 2.7.7.41
5. CDP-DG(i-12:0/a-21:0) + Glycerol 3-phosphate => Cytidine monophosphate + PGP(i-12:0/a-21:0); catalyst: CDP-diacylglycerol--glycerol-3-phosphate 3-phosphatidyltransferase, mitochondrial (PGS1); EC 2.7.8.5
6. Water + PGP(i-12:0/a-21:0) => Phosphate + PG(i-12:0/a-21:0); catalyst: Phosphatidylglycerophosphatase and protein-tyrosine phosphatase 1 (PTPMT1)
7. CDP-DG(i-16:0/a-13:0) + PG(i-12:0/a-21:0) => Cytidine monophosphate + CL(i-12:0/a-21:0/i-16:0/a-13:0); catalyst: Cardiolipin synthase (CRLS1)

Linked pathways
Glycolysis via Dihydroxyacetone phosphate

Proteins
Phosphatidate cytidylyltransferase 2 (CDS2, O95674); Cardiolipin synthase (CRLS1, Q9UJA2); CDP-diacylglycerol--glycerol-3-phosphate 3-phosphatidyltransferase, mitochondrial (PGS1, Q32NB8); Glycerol-3-phosphate acyltransferase 1, mitochondrial (GPAM, Q9HCL2); Glycerol-3-phosphate dehydrogenase [NAD(+)], cytoplasmic (GPD1, P21695); Phosphatidylglycerophosphatase and protein-tyrosine phosphatase 1 (PTPMT1, Q8WUK0); 1-acyl-sn-glycerol-3-phosphate acyltransferase epsilon (AGPAT5, Q9NUQ2)

Metabolites
Anteisoheneicosanoyl-CoA; CDP-DG(i-12:0/a-21:0); CDP-DG(i-16:0/a-13:0); CL(i-12:0/a-21:0/i-16:0/a-13:0); Coenzyme A; Cytidine monophosphate; Cytidine triphosphate; Dihydroxyacetone phosphate; Glycerol 3-phosphate; Hydrogen Ion; Isododecanoyl-CoA; LPA(i-12:0/0:0); NAD; NADH; PA(i-12:0/a-21:0); PG(i-12:0/a-21:0); PGP(i-12:0/a-21:0); Phosphate; Pyrophosphate; Water

References
PMID 16678169, PMID 21173190, PMID 22409430, PMID 18238778, PMID 16460752, PMID 24549054, PMID 7772607, PMID 14702039, PMID 17974005